One subsystem of AGORA 1.03 Phascolarctobacterium succinatutens YIT 12067, a genome-scale metabolic model of Phascolarctobacterium succinatutens YIT 12067: 10 reactions and 9 genes.

1. acyl-carrier protein synthase, EC 2.7.8.7
   apoprotein + CoA => acyl carrier protein + H+ + adenosine 3,5-bismonophosphate(4-)  (cytosol)
   Genes: 626939.3.peg.1201

2. 3-methyl-2-oxobutanoate hydroxymethyltransferase, EC 2.1.2.11
   3-methyl-2-oxobutanoate + H2O + 5,10-Methylenetetrahydrofolate => 2-Dehydropantoate + 5,6,7,8-Tetrahydrofolate  (cytosol)
   Genes: 626939.3.peg.1342

3. 2 dehydropantoate 2 reductase
   2-Dehydropantoate + H+ + NADPH <=> NADP+ + (R)-Pantoate  (cytosol)
   Genes: 626939.3.peg.174 or 626939.3.peg.422

4. pantothenate synthase, EC 6.3.2.1
   beta-alanine + ATP + (R)-Pantoate => AMP + H+ + (R)-Pantothenate + Diphosphate  (cytosol)
   Genes: 626939.3.peg.1343

5. Pantothenate Kinase, EC 2.7.1.33
   ATP + (R)-Pantothenate => D-4-Phosphopantothenate + ADP + H+  (cytosol)
   Genes: 626939.3.peg.1103

6. Phosphopantothenate-Cysteine Ligase, EC 6.3.2, 6.3.2.5
   D-4-Phosphopantothenate + ATP + L-cysteine => N-((R)-4-Phosphopantothenoyl)-L-cysteine + AMP + H+ + Diphosphate  (cytosol)
   Genes: 626939.3.peg.1640

7. Phosphopantothenoylcysteine Decarboxylase, EC 4.1.1.36
   N-((R)-4-Phosphopantothenoyl)-L-cysteine + H+ => CO2 + Pantetheine 4-phosphate  (cytosol)
   Genes: 626939.3.peg.1640

8. Phosphopantetheine Adenylyltransferase (Ec 2.7.7.3)
   ATP + H+ + Pantetheine 4-phosphate => Dephospho-CoA + Diphosphate  (cytosol)
   Genes: 626939.3.peg.1822

9. Dephospho Coenzyme A Kinase, EC 2.7.1.24
   ATP + Dephospho-CoA => ADP + CoA + H+  (cytosol)
   Genes: 626939.3.peg.1109

10. (R)-4-Phosphopantothenate:L-Cysteine Ligase Ec:6.3.2.5
   D-4-Phosphopantothenate + CTP + L-cysteine => N-((R)-4-Phosphopantothenoyl)-L-cysteine + CMP + H+ + Diphosphate  (cytosol)
   Genes: 626939.3.peg.1640

Subsystem: CoA synthesis